Metabolic pathways - Ptychodera flava (part 6 of 12)
KEGG pathway pfll01100
Organism: Ptychodera flava (Eukaryotes > Animals > other Deuterostomes > Hemichordates)
Projected from a reference pathway through KEGG orthologs, so not all of it need apply to this organism.

Sulfoglycolipids biosynthesis, ceramide/1-alkyl-2-acylglycerol => sulfatide/seminolipid (module M00067, partly present)
(2) Galactosylceramide <=> Sulfatide. 3'-Phosphoadenylyl sulfate + Galactosylceramide <=> Adenosine 3',5'-bisphosphate + Sulfatide (R04017, EC 2.8.2.11). Catalysed by galactosylceramide sulfotransferase: 139113993, 139117975, 139118556, 139118926, 139119004, 139119006, 139119377, 139119403, 139120027, 139120245, 139120251, 139120261, 139120384, 139120964, 139121004, 139121005, 139124507, 139124509, 139124517, 139124829, 139124982, 139125040, 139125055, 139125489, 139128998, 139129720, 139129834, 139130915, 139133171, 139134693, 139135648, 139138297, 139138859, 139139048, 139139682, 139139798, 139139822, 139140279, 139140592, 139140993, 139141295, 139141299, 139141300, 139141301, 139141302, 139141455, 139142210, 139142211, 139142282, 139142284, 139142285, 139142330, 139142331, 139142363, 139142494, 139143231, 139145364, 139145422, 139145423, 139146969, 139147538, 139148657, 139148659, 139150495, 139150939, 139151613, 139152275, 139152638.
(3) New starting compound: 1-Alkyl-2-acylglycerol <=> Galactosyl-1-alkyl-2-acylglycerol. Reaction R10804. No gene is listed for this step.
(4) Galactosyl-1-alkyl-2-acylglycerol <=> Seminolipid. 3'-Phosphoadenylyl sulfate + Galactosyl-1-alkyl-2-acylglycerol <=> Adenosine 3',5'-bisphosphate + Seminolipid (R10805, EC 2.8.2.11). Catalysed by galactosylceramide sulfotransferase: 139113993, 139117975, 139118556, 139118926, 139119004, 139119006, 139119377, 139119403, 139120027, 139120245, 139120251, 139120261, 139120384, 139120964, 139121004, 139121005, 139124507, 139124509, 139124517, 139124829, 139124982, 139125040, 139125055, 139125489, 139128998, 139129720, 139129834, 139130915, 139133171, 139134693, 139135648, 139138297, 139138859, 139139048, 139139682, 139139798, 139139822, 139140279, 139140592, 139140993, 139141295, 139141299, 139141300, 139141301, 139141302, 139141455, 139142210, 139142211, 139142282, 139142284, 139142285, 139142330, 139142331, 139142363, 139142494, 139143231, 139145364, 139145422, 139145423, 139146969, 139147538, 139148657, 139148659, 139150495, 139150939, 139151613, 139152275, 139152638.

Glycosphingolipid biosynthesis, ganglio series, LacCer => GT3 (module M00069, partly present)
(1) Lactosylceramide <=> GM3. Reaction R05937. No gene is listed for this step.
(2) GM3 <=> GD3. CMP-N-acetylneuraminate + GM3 <=> CMP + GD3 (R05940, EC 2.4.3.8). Catalysed by alpha-N-acetylneuraminate alpha-2,8-sialyltransferase (sialyltransferase 8A): 139116172, 139118677.
(3) GD3 <=> GT3. CMP-N-acetylneuraminate + GD3 <=> CMP + GT3 (R05947, EC 2.4.3.8). Catalysed by alpha-N-acetyl-neuraminate alpha-2,8-sialyltransferase (sialyltransferase 8E): 139115463, 139115830, 139115831, 139115874, 139124237, 139124263, 139124343, 139124503, 139125336, 139125337, 139125338, 139125339, 139125340, 139125532, 139125626, 139137482, 139143059, 139147529; alpha-N-acetylneuraminate alpha-2,8-sialyltransferase (sialyltransferase 8A): 139116172, 139118677.

Phosphatidylethanolamine (PE) biosynthesis, PA => PS => PE (module M00093, partly present)
(1) Phosphatidate <=> CDP-diacylglycerol. CTP + Phosphatidate <=> Diphosphate + CDP-diacylglycerol (R01799, EC 2.7.7.41). Catalysed by phosphatidate cytidylyltransferase: 139123015.
(2) CDP-diacylglycerol <=> Phosphatidylserine. Reaction R01800. No gene is listed for this step.
(3) Phosphatidylserine <=> Phosphatidylethanolamine. Phosphatidylserine <=> Phosphatidylethanolamine + CO2 (R02055, EC 4.1.1.65). Catalysed by phosphatidylserine decarboxylase: 139145691.

Further reactions
* 3alpha,7alpha,12alpha-Trihydroxy-5beta-cholestane <=> 3alpha,7alpha,12alpha,26-Tetrahydroxy-5beta-cholestane. 3alpha,7alpha,12alpha-Trihydroxy-5beta-cholestane + Oxygen + 2 H+ + 2 Reduced adrenal ferredoxin <=> 3alpha,7alpha,12alpha,26-Tetrahydroxy-5beta-cholestane + H2O + 2 Oxidized adrenal ferredoxin (R04807, EC 1.14.15.15). Catalysed by cholestanetriol 26-monooxygenase: 139120496, 139126916, 139138434, 139138450, 139138461, 139138469, 139138478, 139138487, 139138496, 139140602, 139145078, 139150762, 139151465, 139151792, 139151793.
* 3alpha,7alpha,12alpha,26-Tetrahydroxy-5beta-cholestane <=> 3alpha,7alpha,12alpha-Trihydroxy-5beta-cholestan-26-al (R08759, EC 1.14.15.15). Catalysed by cholestanetriol 26-monooxygenase: 139120496, 139126916, 139138434, 139138450, 139138461, 139138469, 139138478, 139138487, 139138496, 139140602, 139145078, 139150762, 139151465, 139151792, 139151793.
* 3alpha,7alpha,12alpha-Trihydroxy-5beta-cholestan-26-al <=> 3alpha,7alpha,12alpha-Trihydroxy-5beta-cholestanoate. 3alpha,7alpha,12alpha-Trihydroxy-5beta-cholestan-26-al + Oxygen + 2 H+ + 2 Reduced adrenal ferredoxin <=> 3alpha,7alpha,12alpha-Trihydroxy-5beta-cholestanoate + H2O + 2 Oxidized adrenal ferredoxin (R08761, EC 1.14.15.15). Catalysed by cholestanetriol 26-monooxygenase: 139120496, 139126916, 139138434, 139138450, 139138461, 139138469, 139138478, 139138487, 139138496, 139140602, 139145078, 139150762, 139151465, 139151792, 139151793.
* (25R)-3alpha,7alpha,12alpha-Trihydroxy-5beta-cholestan-26-oyl-CoA <=> (25S)-3alpha,7alpha,12alpha-Trihydroxy-5beta-cholestan-26-oyl-CoA (R08734, EC 5.1.99.4). Catalysed by alpha-methylacyl-CoA racemase: 139121719, 139121865.
* Choloyl-CoA <=> Cholic acid. Choloyl-CoA + H2O <=> Cholic acid + CoA (R07296, EC 3.1.2.27). Catalysed by bile acid-CoA:amino acid N-acyltransferase: 139145428, 139145429, 139149410, 139149692; acyl-CoA thioesterase 8: 139148345, 139148347.
* 3alpha,7alpha-Dihydroxy-5beta-cholestane <=> 3alpha,7alpha,26-Trihydroxy-5beta-cholestane. 3alpha,7alpha-Dihydroxy-5beta-cholestane + Oxygen + 2 H+ + 2 Reduced adrenal ferredoxin <=> 3alpha,7alpha,26-Trihydroxy-5beta-cholestane + H2O + 2 Oxidized adrenal ferredoxin (R04806, EC 1.14.15.15). Catalysed by cholestanetriol 26-monooxygenase: 139120496, 139126916, 139138434, 139138450, 139138461, 139138469, 139138478, 139138487, 139138496, 139140602, 139145078, 139150762, 139151465, 139151792, 139151793.
* 3alpha,7alpha,26-Trihydroxy-5beta-cholestane <=> 3alpha,7alpha-Dihydroxy-5beta-cholestan-26-al (R08758, EC 1.14.15.15). Catalysed by cholestanetriol 26-monooxygenase: 139120496, 139126916, 139138434, 139138450, 139138461, 139138469, 139138478, 139138487, 139138496, 139140602, 139145078, 139150762, 139151465, 139151792, 139151793.
* 3alpha,7alpha-Dihydroxy-5beta-cholestan-26-al <=> 3alpha,7alpha-Dihydroxy-5beta-cholestanate. 3alpha,7alpha-Dihydroxy-5beta-cholestan-26-al + Oxygen + 2 H+ + 2 Reduced adrenal ferredoxin <=> 3alpha,7alpha-Dihydroxy-5beta-cholestanate + H2O + 2 Oxidized adrenal ferredoxin (R08760, EC 1.14.15.15). Catalysed by cholestanetriol 26-monooxygenase: 139120496, 139126916, 139138434, 139138450, 139138461, 139138469, 139138478, 139138487, 139138496, 139140602, 139145078, 139150762, 139151465, 139151792, 139151793.
* (25R)-3alpha,7alpha-Dihydroxy-5beta-cholestanoyl-CoA <=> (25S)-3alpha,7alpha-Dihydroxy-5beta-cholestanoyl-CoA (R08739, EC 5.1.99.4). Catalysed by alpha-methylacyl-CoA racemase: 139121719, 139121865.
* Chenodeoxycholoyl-CoA <=> Chenodeoxycholate. Chenodeoxycholate + CoA <=> Chenodeoxycholoyl-CoA + H2O (R03974, EC 3.1.2.27). Catalysed by bile acid-CoA:amino acid N-acyltransferase: 139145428, 139145429, 139149410, 139149692; acyl-CoA thioesterase 8: 139148345, 139148347.
* Obtusifoliol <=> 4alpha-Methyl-5alpha-ergosta-8,14,24(28)-trien-3beta-ol. Obtusifoliol + 3 [Reduced NADPH---hemoprotein reductase] + 3 Oxygen <=> 4alpha-Methyl-5alpha-ergosta-8,14,24(28)-trien-3beta-ol + Formate + 3 [Oxidized NADPH---hemoprotein reductase] + 4 H2O (R05731, EC 1.14.14.154). Catalysed by sterol 14alpha-demethylase: 139140619.
* 4alpha-Methyl-5alpha-ergosta-8,14,24(28)-trien-3beta-ol <=> 4alpha-Methylfecosterol. 4alpha-Methyl-5alpha-ergosta-8,14,24(28)-trien-3beta-ol + NADPH + H+ <=> 4alpha-Methylfecosterol + NADP+ (R07483, EC 1.3.1.70). Catalysed by Delta14-sterol reductase: 139132240, 139132584.
* 4alpha-Methylfecosterol <=> 24-Methylenelophenol (R07484, EC 5.3.3.5). Catalysed by cholestenol Delta-isomerase: 139135440.
* Delta7-Avenasterol <=> 5-Dehydroavenasterol. Delta7-Avenasterol + 2 Ferrocytochrome b5 + Oxygen + 2 H+ <=> 5-Dehydroavenasterol + 2 Ferricytochrome b5 + 2 H2O (R07486, EC 1.14.19.20). Catalysed by Delta7-sterol 5-desaturase: 139123143, 139126047.
* 5-Dehydroavenasterol <=> Isofucosterol (R07487, EC 1.3.1.21). Catalysed by 7-dehydrocholesterol reductase: 139151070, 139151071.
* Isofucosterol <=> beta-Sitosterol. Isofucosterol + NADPH + H+ <=> beta-Sitosterol + NADP+ (R07488, EC 1.3.1.-). Catalysed by Delta24-sterol reductase: 139139377.
* Episterol <=> 5-Dehydroepisterol. Episterol + 2 Ferrocytochrome b5 + Oxygen + 2 H+ <=> 5-Dehydroepisterol + 2 Ferricytochrome b5 + 2 H2O (R07491, EC 1.14.19.20). Catalysed by Delta7-sterol 5-desaturase: 139123143, 139126047.
* 5-Dehydroepisterol <=> 24-Methylenecholesterol (R07492, EC 1.3.1.21). Catalysed by 7-dehydrocholesterol reductase: 139151070, 139151071.
* 24-Methylenecholesterol <=> Campesterol. 24-Methylenecholesterol + NADPH + H+ <=> Campesterol + NADP+ (R07493, EC 1.3.1.-). Catalysed by Delta24-sterol reductase: 139139377.
* (3S)-Citramalyl-CoA <=> Acetyl-CoA + Pyruvate (R00237, EC 4.1.3.25). Catalysed by (S)-citramalyl-CoA lyase: 139142447.
* OPC8-CoA <=> trans-2-Enoyl-OPC8-CoA. OPC8-CoA + FAD <=> trans-2-Enoyl-OPC8-CoA + FADH2 (R07888, EC 1.3.3.6). Catalysed by acyl-CoA oxidase: 139115119, 139115120, 139115125, 139115139, 139115222, 139115225, 139115226, 139115227, 139115359, 139115361, 139115362, 139115479, 139145062.
* 3-Oxo-OPC8-CoA <=> OPC6-CoA. OPC6-CoA + Acetyl-CoA <=> CoA + 3-Oxo-OPC8-CoA (R07891, EC 2.3.1.16). Catalysed by acetyl-CoA acyltransferase 1: 139128260, 139140081.
* OPC6-CoA <=> trans-2-Enoyl-OPC6-CoA. OPC6-CoA + FAD <=> trans-2-Enoyl-OPC6-CoA + FADH2 (R07892, EC 1.3.3.6). Catalysed by acyl-CoA oxidase: 139115119, 139115120, 139115125, 139115139, 139115222, 139115225, 139115226, 139115227, 139115359, 139115361, 139115362, 139115479, 139145062.
* 3-Oxo-OPC6-CoA <=> OPC4-CoA. OPC4-CoA + Acetyl-CoA <=> CoA + 3-Oxo-OPC6-CoA (R07895, EC 2.3.1.16). Catalysed by acetyl-CoA acyltransferase 1: 139128260, 139140081.
* OPC4-CoA <=> trans-2-Enoyl-OPC4-CoA. OPC4-CoA + FAD <=> trans-2-Enoyl-OPC4-CoA + FADH2 (R07896, EC 1.3.3.6). Catalysed by acyl-CoA oxidase: 139115119, 139115120, 139115125, 139115139, 139115222, 139115225, 139115226, 139115227, 139115359, 139115361, 139115362, 139115479, 139145062.
* 3-Oxo-OPC4-CoA <=> (+)-7-Isojasmonic acid CoA. (+)-7-Isojasmonic acid CoA + Acetyl-CoA <=> CoA + 3-Oxo-OPC4-CoA (R07899, EC 2.3.1.16). Catalysed by acetyl-CoA acyltransferase 1: 139128260, 139140081.
* 4-Coumarate <=> p-Coumaroyl-CoA. ATP + 4-Coumarate + CoA <=> AMP + Diphosphate + p-Coumaroyl-CoA (R01616, EC 6.2.1.12). Catalysed by 4-coumarate--CoA ligase: 139118230, 139118245, 139148059, 139148060, 139148061, 139148062, 139150914.
* Pyruvate <=> Oxaloacetate. ATP + Pyruvate + HCO3- <=> ADP + Orthophosphate + Oxaloacetate (R00344, EC 6.4.1.1). Catalysed by pyruvate carboxylase: 139149811.
* Citrate <=> Acetyl-CoA. ATP + Citrate + CoA <=> ADP + Orthophosphate + Acetyl-CoA + Oxaloacetate (R00352, EC 2.3.3.8). Catalysed by ATP citrate (pro-S)-lyase: 139141121, 139152730.
* (2S)-Ethylmalonyl-CoA <=> (2R)-Ethylmalonyl-CoA (R09979, EC 5.1.99.1). Catalysed by methylmalonyl-CoA/ethylmalonyl-CoA epimerase: 139122070.
* 2-Oxoglutarate <=> L-Glutamate. L-Glutamate + NADP+ + H2O <=> 2-Oxoglutarate + Ammonia + NADPH + H+ (R00248, EC 1.4.1.3). Catalysed by glutamate dehydrogenase (NAD(P)+): 139122712.
* D-Erythrose 4-phosphate + Glycerone phosphate <=> Sedoheptulose 1,7-bisphosphate. Sedoheptulose 1,7-bisphosphate <=> Glycerone phosphate + D-Erythrose 4-phosphate (R01829, EC 4.1.2.13). Catalysed by fructose-bisphosphate aldolase, class I: 139145690.
* 3-Methyl-2-oxobutanoic acid <=> L-Valine. L-Valine + 2-Oxoglutarate <=> 3-Methyl-2-oxobutanoic acid + L-Glutamate (R01214, EC 2.6.1.42). Catalysed by branched-chain amino acid aminotransferase: 139134777.
* (S)-3-Methyl-2-oxopentanoic acid <=> L-Isoleucine. L-Isoleucine + 2-Oxoglutarate <=> (S)-3-Methyl-2-oxopentanoic acid + L-Glutamate (R02199, EC 2.6.1.42). Catalysed by branched-chain amino acid aminotransferase: 139134777.
* D-Glycerate <=> 2-Phospho-D-glycerate. D-Glycerate + ATP <=> 2-Phospho-D-glycerate + ADP (R08572, EC 2.7.1.165). Catalysed by glycerate 2-kinase: 139135370.
* Malonyl-[acp] methyl ester <=> 3-Ketoglutaryl-[acp] methyl ester. Malonyl-[acp] methyl ester + Malonyl-[acyl-carrier protein] <=> 3-Ketoglutaryl-[acp] methyl ester + CO2 + Acyl-carrier protein (R10115, EC 2.3.1.179). Catalysed by 3-oxoacyl-[acyl-carrier-protein] synthase II: 139127047, 139127091.
* Glutaryl-[acp] methyl ester <=> 3-Ketopimeloyl-[acp] methyl ester. Glutaryl-[acp] methyl ester + Malonyl-[acyl-carrier protein] <=> 3-Ketopimeloyl-[acp] methyl ester + CO2 + Acyl-carrier protein (R10119, EC 2.3.1.179). Catalysed by 3-oxoacyl-[acyl-carrier-protein] synthase II: 139127047, 139127091.
* Dodecanoyl-[acyl-carrier protein] <=> Dodecanoic acid. Dodecanoyl-[acyl-carrier protein] + H2O <=> Acyl-carrier protein + Dodecanoic acid (R04014, EC 3.1.2.21). Catalysed by medium-chain acyl-[acyl-carrier-protein] hydrolase: 139141064, 139141166.
* Uridine <=> alpha-D-Ribose 1-phosphate. Uridine + Orthophosphate <=> Uracil + alpha-D-Ribose 1-phosphate (R01876, EC 2.4.2.3). Catalysed by uridine phosphorylase: 139117055, 139134846, 139134847, 139135998.
* Riboflavin <=> FMN. ATP + Riboflavin <=> ADP + FMN (R00549, EC 2.7.1.26). Catalysed by riboflavin kinase: 139117103.
* FMN <=> FAD. ATP + FMN <=> Diphosphate + FAD (R00161, EC 2.7.7.2). Catalysed by FAD synthetase: 139134351.
* meso-2,6-Diaminoheptanedioate <=> L-Lysine. meso-2,6-Diaminoheptanedioate <=> L-Lysine + CO2 (R00451, EC 4.1.1.20). Catalysed by diaminopimelate decarboxylase: 139117455, 139128125, 139128130, 139128834.
* L-Cystathionine <=> L-Homocysteine. L-Cystathionine + H2O <=> L-Homocysteine + Ammonia + Pyruvate (R01286, EC 4.4.1.13). Catalysed by kynurenine---oxoglutarate transaminase / cysteine-S-conjugate beta-lyase / glutamine---phenylpyruvate transaminase: 139114713.
* L-Homocysteine <=> L-Methionine. 5-Methyltetrahydrofolate + L-Homocysteine <=> Tetrahydrofolate + L-Methionine (R00946, EC 2.1.1.13). Catalysed by 5-methyltetrahydrofolate--homocysteine methyltransferase: 139148886.
* Cob(II)yrinate a,c diamide <=> Adenosyl cobyrinate a,c diamide. 2 ATP + 2 Cob(II)yrinate a,c diamide + [Reduced NADPH---hemoprotein reductase] <=> 2 Triphosphate + 2 Adenosyl cobyrinate a,c diamide + [Oxidized NADPH---hemoprotein reductase] (R12184, EC 2.5.1.17). Catalysed by cob(I)alamin adenosyltransferase: 139144644.
* 5-Carboxy-2-pentenoyl-CoA <=> (3S)-3-Hydroxyadipyl-CoA. 5-Carboxy-2-pentenoyl-CoA + H2O <=> (3S)-3-Hydroxyadipyl-CoA (R06942, EC 4.2.1.17). Catalysed by enoyl-CoA hydratase: 139152130; enoyl-CoA hydratase / 3-hydroxyacyl-CoA dehydrogenase / 3,2-trans-enoyl-CoA isomerase: 139140821, 139140823, 139141290; enoyl-CoA hydratase / long-chain 3-hydroxyacyl-CoA dehydrogenase: 139133800, 139133832.
* (3S)-3-Hydroxyadipyl-CoA <=> 3-Oxoadipyl-CoA. (3S)-3-Hydroxyadipyl-CoA + NAD+ <=> 3-Oxoadipyl-CoA + NADH + H+ (R06941, EC 1.1.1.35). Catalysed by 3-hydroxyacyl-CoA dehydrogenase: 139122602, 139122603; enoyl-CoA hydratase / 3-hydroxyacyl-CoA dehydrogenase / 3,2-trans-enoyl-CoA isomerase: 139140821, 139140823, 139141290.
* (22S)-22-Hydroxycampest-4-en-3-one <=> 22alpha-Hydroxy-5alpha-campestan-3-one. (22S)-22-Hydroxycampest-4-en-3-one + NADPH + H+ <=> 22alpha-Hydroxy-5alpha-campestan-3-one + NADP+ (R07447, EC 1.3.1.22). Catalysed by steroid 5-alpha-reductase: 139133910.
* D-Fructose 6-phosphate <=> D-Mannose 6-phosphate. D-Mannose 6-phosphate <=> D-Fructose 6-phosphate (R00772, EC 5.3.1.8). Catalysed by mannose-6-phosphate isomerase: 139119223.
* L-Galactose <=> L-Galactono-1,4-lactone. L-Galactose + NAD+ <=> L-Galactono-1,4-lactone + NADH + H+ (R07675, EC 1.1.1.122). Catalysed by D-threo-aldose 1-dehydrogenase: 139141017.
* Oxaloacetate <=> L-Aspartate. L-Aspartate + 2-Oxoglutarate <=> Oxaloacetate + L-Glutamate (R00355, EC 2.6.1.1). Catalysed by aspartate aminotransferase, cytoplasmic: 139120818; aspartate aminotransferase, mitochondrial: 139147706.
* Pyruvate <=> L-Alanine. L-Alanine + 2-Oxoglutarate <=> Pyruvate + L-Glutamate (R00258, EC 2.6.1.2). Catalysed by alanine transaminase: 139147405.
* Glycine <=> 5-Aminolevulinate. Succinyl-CoA + Glycine <=> 5-Aminolevulinate + CoA + CO2 (R00830, EC 2.3.1.37). Catalysed by 5-aminolevulinate synthase: 139135294.
* L-Glutamate <=> N-Acetyl-L-glutamate. Acetyl-CoA + L-Glutamate <=> CoA + N-Acetyl-L-glutamate (R00259, EC 2.3.1.1). Catalysed by N-acetylglutamate synthase: 139143436.
* 7,8-Dihydroneopterin 3'-triphosphate <=> 6-Carboxy-5,6,7,8-tetrahydropterin. 7,8-Dihydroneopterin 3'-triphosphate + H2O <=> 6-Carboxy-5,6,7,8-tetrahydropterin + Acetaldehyde + Triphosphate (R09959, EC 4.1.2.50). Catalysed by 6-pyruvoyltetrahydropterin/6-carboxytetrahydropterin synthase: 139122067, 139135833.
* Acetate <=> Acetyl-CoA. ATP + Acetate + CoA <=> AMP + Diphosphate + Acetyl-CoA (R00235, EC 6.2.1.1). Catalysed by acetyl-CoA synthetase: 139133552, 139150041.
* 2-Oxo-3-hydroxy-4-phosphobutanoate <=> O-Phospho-4-hydroxy-L-threonine. O-Phospho-4-hydroxy-L-threonine + 2-Oxoglutarate <=> 2-Oxo-3-hydroxy-4-phosphobutanoate + L-Glutamate (R05085, EC 2.6.1.52). Catalysed by phosphoserine aminotransferase: 139123541.
* Pyridoxine phosphate <=> Pyridoxal phosphate. Pyridoxine phosphate + Oxygen <=> Hydrogen peroxide + Pyridoxal phosphate (R00278, EC 1.4.3.5). Catalysed by pyridoxamine 5'-phosphate oxidase: 139140747.
* Thiamin monophosphate <=> Thiamine. Thiamin monophosphate + H2O <=> Thiamine + Orthophosphate (R02135, EC 3.1.3.1, 3.1.3.2). Catalysed by alkaline phosphatase: 139121257, 139121260, 139121261, 139121394, 139121396, 139121622, 139122029, 139122105, 139122106, 139146056; low molecular weight phosphotyrosine protein phosphatase: 139139867, 139139870.
* Thiamine <=> Thiamin diphosphate. ATP + Thiamine <=> AMP + Thiamin diphosphate (R00619, EC 2.7.6.2). Catalysed by thiamine pyrophosphokinase: 139116773.
* L-Tryptophan <=> Tryptamine. L-Tryptophan <=> Tryptamine + CO2 (R00685, EC 4.1.1.105, 4.1.1.28). Catalysed by aromatic-L-amino-acid/L-tryptophan decarboxylase: 139114595.
* 2-trans,6-trans-Farnesal <=> Farnesoic acid. 2-trans,6-trans-Farnesal + NAD+ + H2O <=> Farnesoic acid + NADH + H+ (R08146, EC 1.2.1.3). Catalysed by aldehyde dehydrogenase (NAD+): 139122787, 139143560, 139143561, 139143563, 139143576.
* Farnesoic acid <=> Methyl farnesoate. Farnesoic acid + S-Adenosyl-L-methionine <=> Methyl farnesoate + S-Adenosyl-L-homocysteine (R08147, EC 2.1.1.325). Catalysed by juvenile hormone-III synthase: 139114094, 139114096, 139114097, 139114519, 139114699, 139114710, 139128423, 139128437, 139130445, 139130446, 139131140, 139131141, 139131143, 139131145, 139131147, 139131148, 139131149, 139137341, 139138612, 139138661, 139138674, 139138689, 139140418, 139143068, 139143086, 139143821, 139143900, 139146337, 139151483, 139151491, 139151500, 139152510, 139152863.
* Juvenile hormone III acid <=> Juvenile hormone III. Juvenile hormone III acid + S-Adenosyl-L-methionine <=> Juvenile hormone III + S-Adenosyl-L-homocysteine (R08151, EC 2.1.1.325). Catalysed by juvenile hormone-III synthase: 139114094, 139114096, 139114097, 139114519, 139114699, 139114710, 139128423, 139128437, 139130445, 139130446, 139131140, 139131141, 139131143, 139131145, 139131147, 139131148, 139131149, 139137341, 139138612, 139138661, 139138674, 139138689, 139140418, 139143068, 139143086, 139143821, 139143900, 139146337, 139151483, 139151491, 139151500, 139152510, 139152863.
* L-Threonine <=> 2-Oxobutanoate. L-Threonine <=> 2-Oxobutanoate + Ammonia (R00996, EC 4.3.1.19). Catalysed by threonine dehydratase: 139138383; L-serine/L-threonine ammonia-lyase: 139144786.
* L-Cystathionine <=> L-Cysteine. L-Cystathionine + H2O <=> L-Cysteine + Ammonia + 2-Oxobutanoate (R01001, EC 4.4.1.1). Catalysed by cystathionine gamma-lyase: 139139328, 139139401, 139147037, 139147681, 139147683.
* L-Tyrosine <=> Tyramine. L-Tyrosine <=> Tyramine + CO2 (R00736, EC 4.1.1.28). Catalysed by aromatic-L-amino-acid/L-tryptophan decarboxylase: 139114595.
* Ammonia <=> L-Glutamine. ATP + L-Glutamate + Ammonia <=> ADP + Orthophosphate + L-Glutamine (R00253, EC 6.3.1.2). Catalysed by glutamine synthetase: 139114747, 139120239.
* (2R)-3-Sulfolactate <=> 3-Sulfopyruvate. (2R)-3-Sulfolactate + NAD+ <=> 3-Sulfopyruvate + NADH + H+ (R07136, EC 1.1.1.37). Catalysed by malate dehydrogenase: 139148871, 139148918; malate dehydrogenase: 139145297.
* N-Acetylornithine <=> L-Ornithine. N-Acetylornithine + H2O <=> Acetate + L-Ornithine (R00669, EC 3.5.1.14). Catalysed by aminoacylase: 139135563.
* L-Aspartate <=> beta-Alanine. L-Aspartate <=> beta-Alanine + CO2 (R00489, EC 4.1.1.11, 4.1.1.15). Catalysed by glutamate decarboxylase: 139117027; sulfinoalanine decarboxylase / aspartate 1-decarboxylase: 139117368, 139125926.
* Acetoacetate <=> (R)-3-Hydroxybutanoate. (R)-3-Hydroxybutanoate + NAD+ <=> Acetoacetate + NADH + H+ (R01361, EC 1.1.1.30). Catalysed by 3-hydroxybutyrate dehydrogenase: 139114189, 139114194, 139114195, 139114196, 139115009, 139115010, 139115011, 139123069, 139123640, 139124132, 139136586, 139138452, 139138513, 139139217, 139140587, 139140588, 139141419, 139141902, 139141924, 139141954, 139142448, 139144049, 139145400, 139145405, 139146938, 139148064, 139148067, 139148068, 139148070, 139148071, 139148103, 139148557, 139149091.
* Spermine <=> 3-Aminopropanal. Spermine + Oxygen + H2O <=> Spermidine + 3-Aminopropanal + Hydrogen peroxide (R09076, EC 1.5.3.16). Catalysed by spermine oxidase: 139127847; polyamine oxidase: 139141668, 139149642, 139150357, 139150368.
* 3-Aminopropanal <=> beta-Alanine. 3-Aminopropanal + NAD+ + H2O <=> beta-Alanine + NADH + H+ (R00904, EC 1.2.1.3, 1.2.1.5). Catalysed by aldehyde dehydrogenase (NAD+): 139122787, 139143560, 139143561, 139143563, 139143576; aldehyde dehydrogenase (NAD(P)+): 139114705; aldehyde dehydrogenase family 9 member A1: 139114435; aldehyde dehydrogenase family 7 member A1: 139121057.
* S-(Hercyn-2-yl)-L-cysteine S-oxide <=> Ergothioneine. S-(Hercyn-2-yl)-L-cysteine S-oxide + Reduced acceptor <=> Ergothioneine + Pyruvate + Ammonia + Acceptor (R11023, EC 4.4.1.36). Catalysed by hercynylcysteine S-oxide lyase: 139113980, 139114409, 139114410, 139114527, 139114547, 139115020, 139152535.
* N-Acetyl-alpha-D-galactosamine 1-phosphate <=> UDP-N-acetyl-D-galactosamine. UTP + N-Acetyl-alpha-D-galactosamine 1-phosphate <=> Diphosphate + UDP-N-acetyl-D-galactosamine (R10183, EC 2.7.7.83). Catalysed by UDP-N-acetylglucosamine/UDP-N-acetylgalactosamine diphosphorylase: 139140003, 139140037.
* Glycerone <=> Glycerone phosphate. ATP + Glycerone <=> ADP + Glycerone phosphate (R01011, EC 2.7.1.29). Catalysed by triose/dihydroxyacetone kinase / FAD-AMP lyase (cyclizing): 139140961.
* (S)-Malate <=> Pyruvate + CO2. (S)-Malate + NADP+ <=> Pyruvate + CO2 + NADPH + H+ (R00216, EC 1.1.1.40). Catalysed by malate dehydrogenase (oxaloacetate-decarboxylating)(NADP+): 139141921.
* Sulfate <=> Adenylyl sulfate. ATP + Sulfate <=> Diphosphate + Adenylyl sulfate (R00529, EC 2.7.7.4). Catalysed by 3'-phosphoadenosine 5'-phosphosulfate synthase: 139122980, 139122997.
* Adenylyl sulfate <=> 3'-Phosphoadenylyl sulfate. ATP + Adenylyl sulfate <=> ADP + 3'-Phosphoadenylyl sulfate (R00509, EC 2.7.1.25). Catalysed by 3'-phosphoadenosine 5'-phosphosulfate synthase: 139122980, 139122997.
* Sulfite <=> Hydrogen sulfide. Hydrogen sulfide + 3 NADP+ + 3 H2O <=> Sulfite + 3 NADPH + 3 H+ (R00858, EC 1.8.1.2). Catalysed by sulfite reductase (NADPH) flavoprotein alpha-component: 139144903, 139144920.
* 2,5-Dioxopentanoate <=> 2-Oxoglutarate. 2,5-Dioxopentanoate + NADP+ + H2O <=> 2-Oxoglutarate + NADPH + H+ (R00264, EC 1.2.1.3). Catalysed by aldehyde dehydrogenase (NAD+): 139122787, 139143560, 139143561, 139143563, 139143576.
* Phenylpyruvate <=> L-Phenylalanine. L-Phenylalanine + 2-Oxoglutarate <=> Phenylpyruvate + L-Glutamate (R00694, EC 2.6.1.1, 2.6.1.5). Catalysed by tyrosine aminotransferase: 139147995, 139148003; aspartate aminotransferase, cytoplasmic: 139120818; aspartate aminotransferase, mitochondrial: 139147706.
* Calcidiol <=> Calcitriol. Calcidiol + 2 Reduced adrenal ferredoxin + 2 H+ + Oxygen <=> Calcitriol + Oxidized adrenal ferredoxin + H2O (R03610, EC 1.14.15.18). Catalysed by calcidiol 1-monooxygenase (25-hydroxyvitamin D3 1alpha-hydroxylase): 139140609, 139149513, 139149514.
* alpha-D-Glucose 6-phosphate <=> D-Glucose 1-phosphate. D-Glucose 1-phosphate <=> alpha-D-Glucose 6-phosphate (R00959, EC 5.4.2.2). Catalysed by phosphoglucomutase: 139138531; phosphoglucomutase / phosphopentomutase: 139130760.
* Cyclo(L-Trp-L-Phe) <=> N-Methyl-cyclo(L-Trp-L-Phe). Cyclo(L-Trp-L-Phe) + S-Adenosyl-L-methionine <=> N-Methyl-cyclo(L-Trp-L-Phe) + S-Adenosyl-L-homocysteine (R12414, EC 2.1.1.-). Catalysed by ditryptophenaline biosynthesis N-methyltransferase: 139133300, 139145163.
* L-Glutamate 5-semialdehyde <=> L-Glutamate. L-Glutamate 5-semialdehyde + NADP+ + H2O <=> L-Glutamate + NADPH + H+ (R13148, EC 1.2.1.88). Catalysed by 1-pyrroline-5-carboxylate dehydrogenase: 139137597.
* D-Mannose 6-phosphate <=> 3-Deoxy-D-glycero-D-galacto-non-2-ulopyranosonate 9-phosphate. Phosphoenolpyruvate + D-Mannose 6-phosphate + H2O <=> 3-Deoxy-D-glycero-D-galacto-non-2-ulopyranosonate 9-phosphate + Orthophosphate (R11439, EC 2.5.1.132). Catalysed by sialic acid synthase: 139119946.
* 3-Deoxy-D-glycero-D-galacto-non-2-ulopyranosonate <=> CMP-3-deoxy-D-glycero-D-galacto-non-2-ulopyranosonate. CTP + 3-Deoxy-D-glycero-D-galacto-non-2-ulopyranosonate <=> Diphosphate + CMP-3-deoxy-D-glycero-D-galacto-non-2-ulopyranosonate (R11441, EC 2.7.7.92). Catalysed by N-acylneuraminate/3-deoxy-D-glycero-D-galacto-nononate cytidylyltransferase: 139151869, 139151881.
* UDP-glucuronate <=> UDP-D-xylose. UDP-glucuronate <=> UDP-D-xylose + CO2 (R01384, EC 4.1.1.35). Catalysed by UDP-glucuronate decarboxylase: 139119425.
* myo-Inositol <=> D-Glucuronate. myo-Inositol + Oxygen <=> D-Glucuronate + H2O (R01184, EC 1.13.99.1). Catalysed by inositol oxygenase: 139145492.
* N-Acetyl-D-glucosamine <=> N-Acetyl-D-glucosamine 6-phosphate. ATP + N-Acetyl-D-glucosamine <=> ADP + N-Acetyl-D-glucosamine 6-phosphate (R01201, EC 2.7.1.59). Catalysed by N-acetylglucosamine kinase: 139120196.
* O-Acetyl-L-serine + Hydrogen sulfide <=> L-Cysteine. O-Acetyl-L-serine + Hydrogen sulfide <=> L-Cysteine + Acetate (R00897, EC 2.5.1.47). Catalysed by cysteine synthase: 139149015.
* L-Ornithine <=> Putrescine. L-Ornithine <=> Putrescine + CO2 (R00670, EC 4.1.1.17). Catalysed by ornithine decarboxylase: 139133965, 139134163.
* Globotriaosylceramide <=> Globoside. UDP-N-acetyl-D-galactosamine + Globotriaosylceramide <=> UDP + Globoside (R05962, EC 2.4.1.79). Catalysed by galactosylgalactosylglucosylceramide beta-D-acetylgalactosaminyltransferase: 139121610, 139135274.
* L-Fucose <=> L-Fucose 1-phosphate. ATP + L-Fucose <=> ADP + L-Fucose 1-phosphate (R03161, EC 2.7.1.52). Catalysed by fucokinase: 139147427.
* Hexadecanoic acid <=> Palmitoyl-CoA. ATP + Hexadecanoic acid + CoA <=> AMP + Palmitoyl-CoA + Diphosphate (R01280, EC 6.2.1.3). Catalysed by long-chain-fatty-acid---CoA ligase: 139119313, 139122565, 139122946, 139123282, 139148375; long-chain-fatty-acid---CoA ligase: 139121725.
* Ubiquinone + NADH + H+ => Ubiquinol + NAD+. Ubiquinone + NADH + H+ + 4 H+ <=> Ubiquinol + NAD+ + 4 H+ (R11945, EC 7.1.1.2). Catalysed by NADH dehydrogenase (ubiquinone) Fe-S protein 1: 139128258, 139140072; NADH dehydrogenase (ubiquinone) Fe-S protein 2: 139129714; NADH dehydrogenase (ubiquinone) Fe-S protein 3: 139126590, 139148433; NADH dehydrogenase (ubiquinone) Fe-S protein 7: 139121933; NADH dehydrogenase (ubiquinone) Fe-S protein 8: 139145368; NADH dehydrogenase (ubiquinone) flavoprotein 1: 139116225; NADH dehydrogenase (ubiquinone) flavoprotein 2: 139147814.
* Ubiquinone + Succinate <=> Ubiquinol + Fumarate (R13223, EC 1.3.5.1). Catalysed by succinate dehydrogenase (ubiquinone) flavoprotein subunit: 139116204, 139145933; succinate dehydrogenase (ubiquinone) iron-sulfur subunit: 139137324.
* D-Ribose 5-phosphate <=> 5-Phospho-alpha-D-ribose 1-diphosphate. ATP + D-Ribose 5-phosphate <=> AMP + 5-Phospho-alpha-D-ribose 1-diphosphate (R01049, EC 2.7.6.1). Catalysed by ribose-phosphate pyrophosphokinase: 139130751.
* (Glc)3 (GlcNAc)2 (Man)9 (PP-Dol)1 + Protein asparagine <=> Dolichyl diphosphate + (Glc)3 (GlcNAc)2 (Man)9 (Asn)1. Protein asparagine + G00008 <=> Dolichyl diphosphate + G00009 (R05976, EC 2.4.99.18). Catalysed by dolichyl-diphosphooligosaccharide---protein glycosyltransferase: 139128517, 139129128, 139133540; dolichyl-diphosphooligosaccharide---protein glycosyltransferase subunit 1 (ribophorin I): 139134760; dolichyl-diphosphooligosaccharide---protein glycosyltransferase subunit 2 (ribophorin II): 139115263; dolichyl-diphosphooligosaccharide---protein glycosyltransferase subunit DDOST/WBP1: 139137333.
* ADP + Orthophosphate <=> ATP + H2O. ATP + H2O <=> ADP + Orthophosphate (R00086, EC 3.6.1.15, 3.6.1.5, 3.6.1.-). Catalysed by adenosinetriphosphatase: 139119616; apyrase: 139119920, 139119925, 139120627; nucleoside-triphosphatase: 139149729.
* Malonyl-[acyl-carrier protein] + Hexadecanoyl-[acp] <=> 3-Oxostearoyl-[acp]. Hexadecanoyl-[acp] + Malonyl-[acyl-carrier protein] <=> 3-Oxostearoyl-[acp] + Acyl-carrier protein + CO2 (R07762, EC 2.3.1.179, 2.3.1.199). Catalysed by 3-oxoacyl-[acyl-carrier-protein] synthase II: 139127047, 139127091; elongation of very long chain fatty acids protein 6: 139123183.
* Octanoyl-[acp] <=> Octanoic acid. Octanoyl-[acp] + H2O <=> Acyl-carrier protein + Octanoic acid (R08157, EC 3.1.2.21). Catalysed by medium-chain acyl-[acyl-carrier-protein] hydrolase: 139141064, 139141166.
* Decanoyl-[acp] <=> Decanoic acid. Decanoyl-[acp] + H2O <=> Acyl-carrier protein + Decanoic acid (R08158, EC 3.1.2.21). Catalysed by medium-chain acyl-[acyl-carrier-protein] hydrolase: 139141064, 139141166.
* Tetradecanoyl-[acp] <=> Tetradecanoic acid. Tetradecanoyl-[acp] + H2O <=> Acyl-carrier protein + Tetradecanoic acid (R08159, EC 3.1.2.14). Catalysed by fatty acid synthase, animal type: 139151958.
* Hexadecanoyl-[acp] <=> Hexadecanoic acid. Hexadecanoyl-[acp] + H2O <=> Acyl-carrier protein + Hexadecanoic acid (R01706, EC 2.3.1.85). Catalysed by fatty acid synthase, animal type: 139151958.
* Hexadecanoic acid <=> Palmitoyl-CoA. Palmitoyl-CoA + H2O <=> CoA + Hexadecanoic acid (R01274, EC 3.1.2.2, 3.1.2.22). Catalysed by acyl-coenzyme A thioesterase 1/2/4: 139150214; palmitoyl-protein thioesterase: 139133129, 139152451; acyl-coenzyme A thioesterase 7: 139114694, 139137807.
* Palmitoyl-CoA + Retinol <=> CoA + Retinyl palmitate (R02367, EC 2.3.1.76). Catalysed by diacylglycerol O-acyltransferase 1: 139148489.
* Links Retinyl palmitate and Hexadecanoic acid + Retinol. Retinyl palmitate + H2O <=> Retinol + Hexadecanoic acid (R02368, EC 3.1.1.-). Catalysed by patatin-like phospholipase domain-containing protein 4: 139118778, 139131160, 139137493, 139139214, 139139215, 139144462.
* Retinol <=> Retinal. Retinol + NAD+ <=> Retinal + NADH + H+ (R02124, EC 1.1.1.1, 1.1.1.105). Catalysed by S-(hydroxymethyl)glutathione dehydrogenase / alcohol dehydrogenase: 139122600; retinol dehydrogenase 16: 139140507, 139140990, 139141040; alcohol dehydrogenase, propanol-preferring: 139140103, 139140115; all-trans-retinol dehydrogenase (NAD+): 139115510, 139116164, 139116165, 139116167, 139116207, 139116416, 139116559, 139131679, 139132911, 139132912, 139142818, 139142922, 139145928.
* Retinal <=> beta-Carotene. beta-Carotene + Oxygen <=> 2 Retinal (R00032, EC 1.13.11.63). Catalysed by beta-carotene 15,15'-dioxygenase: 139115130, 139115467, 139133502, 139136364, 139136984.
